BOIMMG (TAG) in an organism or community that the file does not name (part 2 of 4)
Subsystem of model_lipids_cyano_yo (Apolinario8/UC_projeto), a genome-scale metabolic model of an organism or community that the file does not name. It holds 279 reactions.

- 1-octadecanoyl-2-(9Z,12Z-octadecadienoyl)-sn-glycero-3-phosphocholine + 1-(9Z,12Z-octadecadienoyl)-2-(4Z,7Z,10Z,13Z-hexadecatetraenoyl)-sn-glycerol → 1-octadecanoyl-sn-glycero-3-phosphocholine + 1-(9Z,12Z-octadecadienoyl)-2-(4Z,7Z,10Z,13Z-hexadecatetraenoyl)-3-(9Z,12Z-octadecadienoyl)-sn-glycerol in the cytop. 1-(9Z,12Z-octadecadienoyl)-2-(4Z,7Z,10Z,13Z-hexadecatetraenoyl)-sn-glycerol + 1-octadecanoyl-2-(9Z,12Z-octadecadienoyl)-sn-glycero-3-phosphocholine => 1-octadecanoyl-sn-glycero-3-phosphocholine + 1-(9Z,12Z-octadecadienoyl)-2-(4Z,7Z,10Z,13Z-hexadecatetraenoyl)-3-(9Z,12Z-octadecadienoyl)-sn-glycerol (EC 2.3.1.158), no gene assigned.
- 2-octadecanoyl-sn-glycero-3-phosphocholine + Stearoyl-CoA → CoA + 1,2-dioctadecanoyl-sn-glycero-3-phosphocholine in the cytop. 2-octadecanoyl-sn-glycero-3-phosphocholine + Stearoyl-CoA => CoA + 1,2-dioctadecanoyl-sn-glycero-3-phosphocholine (EC 2.3.1.22), no gene assigned.
- 1,2-dioctadecanoyl-sn-glycero-3-phosphocholine + 1,2-dioctadecanoyl-sn-glycerol → 1,2,3-trioctadecanoyl-sn-glycerol + 1-octadecanoyl-sn-glycero-3-phosphocholine in the cytop. 1,2-dioctadecanoyl-sn-glycerol + 1,2-dioctadecanoyl-sn-glycero-3-phosphocholine => 1-octadecanoyl-sn-glycero-3-phosphocholine + 1,2,3-trioctadecanoyl-sn-glycerol (EC 2.3.1.158), no gene assigned.
- H2O + 1,2,3-trioctadecanoyl-sn-glycerol → Octadecanoic acid + H+ + 1,2-dioctadecanoyl-sn-glycerol in the cytop. 1,2,3-trioctadecanoyl-sn-glycerol (lip) + H2O (cytop) => H+ (cytop) + Octadecanoic acid (cytop) + 1,2-dioctadecanoyl-sn-glycerol (lip) (EC 3.1.1.3), no gene assigned.
- 1,2-dioctadecanoyl-sn-glycero-3-phospho-1D-myo-inositol + 1,2-dioctadecanoyl-sn-glycerol → 1-octadecanoyl-sn-glycero-3-phospho-1D-myo-inositol + 1,2,3-trioctadecanoyl-sn-glycerol in the cytop. 1,2-dioctadecanoyl-sn-glycero-3-phospho-1D-myo-inositol + 1,2-dioctadecanoyl-sn-glycerol => 1,2,3-trioctadecanoyl-sn-glycerol + 1-octadecanoyl-sn-glycero-3-phospho-1D-myo-inositol (EC 2.3.1.158), no gene assigned.
- CoA + 1,2-dioctadecanoyl-sn-glycero-3-phospho-1D-myo-inositol ⇌ 1-octadecanoyl-sn-glycero-3-phospho-1D-myo-inositol + Stearoyl-CoA in the cytop. 1,2-dioctadecanoyl-sn-glycero-3-phospho-1D-myo-inositol + CoA => 1-octadecanoyl-sn-glycero-3-phospho-1D-myo-inositol + Stearoyl-CoA (EC 2.3.1.23), no gene assigned.
- 1,2-dioctadecanoyl-sn-glycero-3-phospho-(1'-sn-glycerol) + CoA ⇌ 1-octadecanoyl-sn-glycero-3-phospho-(1'-sn-glycerol) + Stearoyl-CoA in the cytop. CoA + 1,2-dioctadecanoyl-sn-glycero-3-phospho-(1'-sn-glycerol) <=> 1-octadecanoyl-sn-glycero-3-phospho-(1'-sn-glycerol) + Stearoyl-CoA (EC 2.3.1.23), no gene assigned.
- Stearoyl-CoA + 1-octadecanoyl-2-(9Z-octadecenoyl)-sn-glycerol → CoA + 1,3-dioctadecanoyl-2-(9Z-octadecenoyl)-sn-glycerol in the cytop. Stearoyl-CoA + 1-octadecanoyl-2-(9Z-octadecenoyl)-sn-glycerol => 1,3-dioctadecanoyl-2-(9Z-octadecenoyl)-sn-glycerol + CoA (EC 2.3.1.20), no gene assigned.
- 1,3-dioctadecanoyl-2-(9Z-octadecenoyl)-sn-glycerol + H2O → Octadecanoic acid + H+ + 1-octadecanoyl-2-(9Z-octadecenoyl)-sn-glycerol in the cytop. H2O (cytop) + 1,3-dioctadecanoyl-2-(9Z-octadecenoyl)-sn-glycerol (lip) => H+ (cytop) + Octadecanoic acid (cytop) + 1-octadecanoyl-2-(9Z-octadecenoyl)-sn-glycerol (lip) (EC 3.1.1.3), no gene assigned.
- 1,2-dihexadecanoyl-sn-glycero-3-phospho-1D-myo-inositol + 1-octadecanoyl-2-(9Z-octadecenoyl)-sn-glycerol → 1-hexadecanoyl-sn-glycero-3-phospho-1D-myo-inositol + 1-octadecanoyl-2-(9Z-octadecenoyl)-3-hexadecanoyl-sn-glycerol in the cytop. 1,2-dihexadecanoyl-sn-glycero-3-phospho-1D-myo-inositol + 1-octadecanoyl-2-(9Z-octadecenoyl)-sn-glycerol => 1-octadecanoyl-2-(9Z-octadecenoyl)-3-hexadecanoyl-sn-glycerol + 1-hexadecanoyl-sn-glycero-3-phospho-1D-myo-inositol (EC 2.3.1.158), no gene assigned.
- H2O + 1-octadecanoyl-2-(9Z-octadecenoyl)-3-hexadecanoyl-sn-glycerol → Hexadecanoic acid + H+ + 1-octadecanoyl-2-(9Z-octadecenoyl)-sn-glycerol in the cytop. H2O (cytop) + 1-octadecanoyl-2-(9Z-octadecenoyl)-3-hexadecanoyl-sn-glycerol (lip) => H+ (cytop) + Hexadecanoic acid (cytop) + 1-octadecanoyl-2-(9Z-octadecenoyl)-sn-glycerol (lip) (EC 3.1.1.3), no gene assigned.
- 1-octadecanoyl-2-(9Z-octadecenoyl)-sn-glycerol + 1,2-di-(9Z-octadecenoyl)-sn-glycero-3-phosphocholine → 1-octadecanoyl-2,3-di-(9Z-octadecenoyl)-sn-glycerol + 1-(9Z-octadecenoyl)-sn-glycero-3-phosphocholine in the cytop. 1-octadecanoyl-2-(9Z-octadecenoyl)-sn-glycerol + 1,2-di-(9Z-octadecenoyl)-sn-glycero-3-phosphocholine => 1-octadecanoyl-2,3-di-(9Z-octadecenoyl)-sn-glycerol + 1-(9Z-octadecenoyl)-sn-glycero-3-phosphocholine (EC 2.3.1.158), no gene assigned.
- H2O + 1-octadecanoyl-2,3-di-(9Z-octadecenoyl)-sn-glycerol → (9Z)-Octadecenoic acid + H+ + 1-octadecanoyl-2-(9Z-octadecenoyl)-sn-glycerol in the cytop. 1-octadecanoyl-2,3-di-(9Z-octadecenoyl)-sn-glycerol (lip) + H2O (cytop) => H+ (cytop) + (9Z)-Octadecenoic acid (cytop) + 1-octadecanoyl-2-(9Z-octadecenoyl)-sn-glycerol (lip) (EC 3.1.1.3), no gene assigned.
- 1-octadecanoyl-2-(9Z-octadecenoyl)-sn-glycerol + 1,2-dihexadecanoyl-sn-glycero-3-phospho-(1'-sn-glycerol) → 1-hexadecanoyl-sn-glycero-3-phospho-(1'-sn-glycerol) + 1-octadecanoyl-2-(9Z-octadecenoyl)-3-hexadecanoyl-sn-glycerol in the cytop. 1-octadecanoyl-2-(9Z-octadecenoyl)-sn-glycerol + 1,2-dihexadecanoyl-sn-glycero-3-phospho-(1'-sn-glycerol) => 1-octadecanoyl-2-(9Z-octadecenoyl)-3-hexadecanoyl-sn-glycerol + 1-hexadecanoyl-sn-glycero-3-phospho-(1'-sn-glycerol) (EC 2.3.1.158), no gene assigned.
- CoA + 1,2-dihexadecanoyl-sn-glycero-3-phospho-(1'-sn-glycerol) ⇌ Palmitoyl-CoA + 1-hexadecanoyl-sn-glycero-3-phospho-(1'-sn-glycerol) in the cytop. CoA + 1,2-dihexadecanoyl-sn-glycero-3-phospho-(1'-sn-glycerol) => 1-hexadecanoyl-sn-glycero-3-phospho-(1'-sn-glycerol) + Palmitoyl-CoA (EC 2.3.1.23), no gene assigned.
- 1-hexadecanoyl-2-tetradecanoyl-sn-glycero-3-phospho-(1'-sn-glycerol) + CoA ⇌ 1-hexadecanoyl-sn-glycero-3-phospho-(1'-sn-glycerol) + Tetradecanoyl-CoA in the cytop. CoA + 1-hexadecanoyl-2-tetradecanoyl-sn-glycero-3-phospho-(1'-sn-glycerol) => 1-hexadecanoyl-sn-glycero-3-phospho-(1'-sn-glycerol) + Tetradecanoyl-CoA (EC 2.3.1.23), no gene assigned.
- 2-(9Z,12Z,15Z-octadecatrienoyl)-sn-glycero-3-phosphocholine + Tetradecanoyl-CoA → CoA + 1-tetradecanoyl-2-(9Z,12Z,15Z-octadecatrienoyl)-sn-glycero-3-phosphocholine in the cytop. 2-(9Z,12Z,15Z-octadecatrienoyl)-sn-glycero-3-phosphocholine + Tetradecanoyl-CoA => 1-tetradecanoyl-2-(9Z,12Z,15Z-octadecatrienoyl)-sn-glycero-3-phosphocholine + CoA (EC 2.3.1.22), no gene assigned.
- 1-tetradecanoyl-2-(9Z,12Z,15Z-octadecatrienoyl)-sn-glycero-3-phosphocholine + 1-(9Z,12Z,15Z-octadecatrienoyl)-2-(4Z,7Z,10Z,13Z-hexadecatetraenoyl)-sn-glycerol → 1-tetradecanoyl-sn-glycero-3-phosphocholine + 1-(9Z,12Z,15Z-octadecatrienoyl)-2-(4Z,7Z,10Z,13Z-hexadecatetraenoyl)-3-(9Z,12Z,15Z-octadecatrienoyl)-sn-glycerol in the cytop. 1-tetradecanoyl-2-(9Z,12Z,15Z-octadecatrienoyl)-sn-glycero-3-phosphocholine + 1-(9Z,12Z,15Z-octadecatrienoyl)-2-(4Z,7Z,10Z,13Z-hexadecatetraenoyl)-sn-glycerol => 1-tetradecanoyl-sn-glycero-3-phosphocholine + 1-(9Z,12Z,15Z-octadecatrienoyl)-2-(4Z,7Z,10Z,13Z-hexadecatetraenoyl)-3-(9Z,12Z,15Z-octadecatrienoyl)-sn-glycerol (EC 2.3.1.158), no gene assigned.
- Tetradecanoyl-CoA + 1,2-ditetradecanoyl-sn-glycerol → 1,2,3-tritetradecanoyl-sn-glycerol + CoA in the cytop. 1,2-Diacyl-sn-glycerol + Acyl-CoA => CoA + Triacylglycerol (EC 2.3.1.20), no gene assigned.
- H2O + 1,2,3-tritetradecanoyl-sn-glycerol → Tetradecanoic acid + H+ + 1,2-ditetradecanoyl-sn-glycerol in the cytop. 1,2,3-tritetradecanoyl-sn-glycerol (lip) + H2O (cytop) => H+ (cytop) + Tetradecanoic acid (cytop) + 1,2-ditetradecanoyl-sn-glycerol (lip) (EC 3.1.1.3), no gene assigned.
- 1,2-ditetradecanoyl-sn-glycerol + 1-hexadecanoyl-2-tetradecanoyl-sn-glycero-3-phosphocholine → 1,2,3-tritetradecanoyl-sn-glycerol + 1-hexadecanoyl-sn-glycero-3-phosphocholine in the cytop. 1-hexadecanoyl-2-tetradecanoyl-sn-glycero-3-phosphocholine + 1,2-ditetradecanoyl-sn-glycerol => 1-hexadecanoyl-sn-glycero-3-phosphocholine + 1,2,3-tritetradecanoyl-sn-glycerol (EC 2.3.1.158), no gene assigned.
- 1-(9Z-octadecenoyl)-2-tetradecanoyl-sn-glycero-3-phosphoethanolamine + 1,2-ditetradecanoyl-sn-glycerol → 1-(9Z-octadecenoyl)-sn-glycero-3-phosphoethanolamine + 1,2,3-tritetradecanoyl-sn-glycerol in the cytop. 1-(9Z-octadecenoyl)-2-tetradecanoyl-sn-glycero-3-phosphoethanolamine + 1,2-ditetradecanoyl-sn-glycerol => 1,2,3-tritetradecanoyl-sn-glycerol + 1-(9Z-octadecenoyl)-sn-glycero-3-phosphoethanolamine (EC 2.3.1.158), no gene assigned.
- 1,2-di-(9Z-octadecenoyl)-sn-glycero-3-phosphoethanolamine + CoA ⇌ 1-(9Z-octadecenoyl)-sn-glycero-3-phosphoethanolamine + Oleoyl-CoA in the cytop. CoA + 1,2-di-(9Z-octadecenoyl)-sn-glycero-3-phosphoethanolamine => Oleoyl-CoA + 1-(9Z-octadecenoyl)-sn-glycero-3-phosphoethanolamine (EC 2.3.1.23), no gene assigned.
- CoA + 1-(9Z-octadecenoyl)-2-(9Z,12Z,15Z-octadecatrienoyl)-sn-glycero-3-phosphoethanolamine ⇌ 1-(9Z-octadecenoyl)-sn-glycero-3-phosphoethanolamine + (9Z,12Z,15Z)-Octadecatrienoyl-CoA in the cytop. CoA + 1-(9Z-octadecenoyl)-2-(9Z,12Z,15Z-octadecatrienoyl)-sn-glycero-3-phosphoethanolamine => (9Z,12Z,15Z)-Octadecatrienoyl-CoA + 1-(9Z-octadecenoyl)-sn-glycero-3-phosphoethanolamine (EC 2.3.1.23), no gene assigned.
- CoA + 1-(9Z-octadecenoyl)-2-(9Z,12Z-octadecadienoyl)-sn-glycero-3-phosphoethanolamine ⇌ 1-(9Z-octadecenoyl)-sn-glycero-3-phosphoethanolamine + Linoleoyl-CoA in the cytop. CoA + 1-(9Z-octadecenoyl)-2-(9Z,12Z-octadecadienoyl)-sn-glycero-3-phosphoethanolamine => Linoleoyl-CoA + 1-(9Z-octadecenoyl)-sn-glycero-3-phosphoethanolamine (EC 2.3.1.23), no gene assigned.
- 1-(9Z-octadecenoyl)-2-tetradecanoyl-sn-glycero-3-phosphoethanolamine + CoA ⇌ 1-(9Z-octadecenoyl)-sn-glycero-3-phosphoethanolamine + Tetradecanoyl-CoA in the cytop. 1-(9Z-octadecenoyl)-2-tetradecanoyl-sn-glycero-3-phosphoethanolamine + CoA => Tetradecanoyl-CoA + 1-(9Z-octadecenoyl)-sn-glycero-3-phosphoethanolamine (EC 2.3.1.23), no gene assigned.
- 1-(9Z-octadecenoyl)-2-(6Z,9Z,12Z-octadecatrienoyl)-sn-glycero-3-phosphoethanolamine + CoA ⇌ 1-(9Z-octadecenoyl)-sn-glycero-3-phosphoethanolamine + gamma-Linolenoyl-CoA in the cytop. 1-(9Z-octadecenoyl)-2-(6Z,9Z,12Z-octadecatrienoyl)-sn-glycero-3-phosphoethanolamine + CoA => gamma-Linolenoyl-CoA + 1-(9Z-octadecenoyl)-sn-glycero-3-phosphoethanolamine (EC 2.3.1.23), no gene assigned.
- 1,2-di-(6Z,9Z,12Z-octadecatrienoyl)-sn-glycerol + gamma-Linolenoyl-CoA → CoA + 1,2,3-tri-(6Z,9Z,12Z-octadecatrienoyl)-sn-glycerol in the cytop. 1,2-di-(6Z,9Z,12Z-octadecatrienoyl)-sn-glycerol + gamma-Linolenoyl-CoA => 1,2,3-tri-(6Z,9Z,12Z-octadecatrienoyl)-sn-glycerol + CoA (EC 2.3.1.20), no gene assigned.
- H2O + 1,2,3-tri-(6Z,9Z,12Z-octadecatrienoyl)-sn-glycerol → (6Z,9Z,12Z)-Octadecatrienoic acid + H+ + 1,2-di-(6Z,9Z,12Z-octadecatrienoyl)-sn-glycerol in the cytop. H2O (cytop) + 1,2,3-tri-(6Z,9Z,12Z-octadecatrienoyl)-sn-glycerol (lip) => 1,2-di-(6Z,9Z,12Z-octadecatrienoyl)-sn-glycerol (lip) + H+ (cytop) + (6Z,9Z,12Z)-Octadecatrienoic acid (cytop) (EC 3.1.1.3), no gene assigned.
- 1,2-di-(6Z,9Z,12Z-octadecatrienoyl)-sn-glycerol + 1,2-di-(6Z,9Z,12Z-octadecatrienoyl)-sn-glycero-3-phospho-1D-myo-inositol → 1-(6Z,9Z,12Z-octadecatrienoyl)-sn-glycero-3-phospho-1D-myo-inositol + 1,2,3-tri-(6Z,9Z,12Z-octadecatrienoyl)-sn-glycerol in the cytop. 1,2-di-(6Z,9Z,12Z-octadecatrienoyl)-sn-glycerol + 1,2-di-(6Z,9Z,12Z-octadecatrienoyl)-sn-glycero-3-phospho-1D-myo-inositol => 1,2,3-tri-(6Z,9Z,12Z-octadecatrienoyl)-sn-glycerol + 1-(6Z,9Z,12Z-octadecatrienoyl)-sn-glycero-3-phospho-1D-myo-inositol (EC 2.3.1.158), no gene assigned.
- CoA + 1,2-di-(6Z,9Z,12Z-octadecatrienoyl)-sn-glycero-3-phospho-1D-myo-inositol ⇌ 1-(6Z,9Z,12Z-octadecatrienoyl)-sn-glycero-3-phospho-1D-myo-inositol + gamma-Linolenoyl-CoA in the cytop. 1,2-di-(6Z,9Z,12Z-octadecatrienoyl)-sn-glycero-3-phospho-1D-myo-inositol + CoA => 1-(6Z,9Z,12Z-octadecatrienoyl)-sn-glycero-3-phospho-1D-myo-inositol + gamma-Linolenoyl-CoA (EC 2.3.1.23), no gene assigned.
- 1-(9Z-octadecenoyl)-2-(6Z,9Z,12Z-octadecatrienoyl)-sn-glycero-3-phosphocholine + CoA ⇌ 1-(9Z-octadecenoyl)-sn-glycero-3-phosphocholine + gamma-Linolenoyl-CoA in the cytop. 1-(9Z-octadecenoyl)-2-(6Z,9Z,12Z-octadecatrienoyl)-sn-glycero-3-phosphocholine + CoA => gamma-Linolenoyl-CoA + 1-(9Z-octadecenoyl)-sn-glycero-3-phosphocholine (EC 2.3.1.23), no gene assigned.
- CoA + 1-(9Z-octadecenoyl)-2-(9Z,12Z-octadecadienoyl)-sn-glycero-3-phosphocholine ⇌ 1-(9Z-octadecenoyl)-sn-glycero-3-phosphocholine + Linoleoyl-CoA in the cytop. CoA + 1-(9Z-octadecenoyl)-2-(9Z,12Z-octadecadienoyl)-sn-glycero-3-phosphocholine => Linoleoyl-CoA + 1-(9Z-octadecenoyl)-sn-glycero-3-phosphocholine (EC 2.3.1.23), no gene assigned.
- 1-(9Z-octadecenoyl)-2-(9Z,12Z-hexadecadienoyl)-sn-glycero-3-phosphocholine + CoA ⇌ (9Z,12Z)-Hexadeca-9,12-dienoyl-CoA + 1-(9Z-octadecenoyl)-sn-glycero-3-phosphocholine in the cytop. 1-(9Z-octadecenoyl)-2-(9Z,12Z-hexadecadienoyl)-sn-glycero-3-phosphocholine + CoA => (9Z,12Z)-Hexadeca-9,12-dienoyl-CoA + 1-(9Z-octadecenoyl)-sn-glycero-3-phosphocholine (EC 2.3.1.23), no gene assigned.
- CoA + 1-(9Z-octadecenoyl)-2-(9Z,12Z,15Z-octadecatrienoyl)-sn-glycero-3-phosphocholine ⇌ 1-(9Z-octadecenoyl)-sn-glycero-3-phosphocholine + (9Z,12Z,15Z)-Octadecatrienoyl-CoA in the cytop. CoA + 1-(9Z-octadecenoyl)-2-(9Z,12Z,15Z-octadecatrienoyl)-sn-glycero-3-phosphocholine => (9Z,12Z,15Z)-Octadecatrienoyl-CoA + 1-(9Z-octadecenoyl)-sn-glycero-3-phosphocholine (EC 2.3.1.23), no gene assigned.
- CoA + 1,2-di-(9Z-octadecenoyl)-sn-glycero-3-phosphocholine ⇌ 1-(9Z-octadecenoyl)-sn-glycero-3-phosphocholine + Oleoyl-CoA in the cytop. CoA + 1,2-di-(9Z-octadecenoyl)-sn-glycero-3-phosphocholine => Oleoyl-CoA + 1-(9Z-octadecenoyl)-sn-glycero-3-phosphocholine (EC 2.3.1.23), no gene assigned.
- 2-(9Z-octadecenoyl)-sn-glycero-3-phosphocholine + Oleoyl-CoA → CoA + 1,2-di-(9Z-octadecenoyl)-sn-glycero-3-phosphocholine in the cytop. 2-(9Z-octadecenoyl)-sn-glycero-3-phosphocholine + Oleoyl-CoA => CoA + 1,2-di-(9Z-octadecenoyl)-sn-glycero-3-phosphocholine (EC 2.3.1.22), no gene assigned.
- 1-(9Z-octadecenoyl)-2-(4Z,7Z,10Z,13Z-hexadecatetraenoyl)-sn-glycerol + 1,2-di-(9Z-octadecenoyl)-sn-glycero-3-phosphocholine → 1-(9Z-octadecenoyl)-2-(4Z,7Z,10Z,13Z-hexadecatetraenoyl)-3-(9Z-octadecenoyl)-sn-glycerol + 1-(9Z-octadecenoyl)-sn-glycero-3-phosphocholine in the cytop. 1-(9Z-octadecenoyl)-2-(4Z,7Z,10Z,13Z-hexadecatetraenoyl)-sn-glycerol + 1,2-di-(9Z-octadecenoyl)-sn-glycero-3-phosphocholine => 1-(9Z-octadecenoyl)-2-(4Z,7Z,10Z,13Z-hexadecatetraenoyl)-3-(9Z-octadecenoyl)-sn-glycerol + 1-(9Z-octadecenoyl)-sn-glycero-3-phosphocholine (EC 2.3.1.158), no gene assigned.
- 1,2-di-(9Z-octadecenoyl)-sn-glycero-3-phosphocholine + 1-hexadecanoyl-2-(9Z-octadecenoyl)-sn-glycerol → 1-(9Z-octadecenoyl)-sn-glycero-3-phosphocholine + 1-hexadecanoyl-2,3-di-(9Z-octadecenoyl)-sn-glycerol in the cytop. 1-hexadecanoyl-2-(9Z-octadecenoyl)-sn-glycerol + 1,2-di-(9Z-octadecenoyl)-sn-glycero-3-phosphocholine => 1-hexadecanoyl-2,3-di-(9Z-octadecenoyl)-sn-glycerol + 1-(9Z-octadecenoyl)-sn-glycero-3-phosphocholine (EC 2.3.1.158), no gene assigned.
- H2O + 1-hexadecanoyl-2,3-di-(9Z-octadecenoyl)-sn-glycerol → (9Z)-Octadecenoic acid + H+ + 1-hexadecanoyl-2-(9Z-octadecenoyl)-sn-glycerol in the cytop. 1-hexadecanoyl-2,3-di-(9Z-octadecenoyl)-sn-glycerol (lip) + H2O (cytop) => H+ (cytop) + (9Z)-Octadecenoic acid (cytop) + 1-hexadecanoyl-2-(9Z-octadecenoyl)-sn-glycerol (lip) (EC 3.1.1.3), no gene assigned.
- 1-hexadecanoyl-2-(9Z-octadecenoyl)-sn-glycerol + 1,2-dihexadecanoyl-sn-glycero-3-phospho-(1'-sn-glycerol) → 1,3-dihexadecanoyl-2-(9Z-octadecenoyl)-sn-glycerol + 1-hexadecanoyl-sn-glycero-3-phospho-(1'-sn-glycerol) in the cytop. 1-hexadecanoyl-2-(9Z-octadecenoyl)-sn-glycerol + 1,2-dihexadecanoyl-sn-glycero-3-phospho-(1'-sn-glycerol) => 1,3-dihexadecanoyl-2-(9Z-octadecenoyl)-sn-glycerol + 1-hexadecanoyl-sn-glycero-3-phospho-(1'-sn-glycerol) (EC 2.3.1.158), no gene assigned.
- H2O + 1,3-dihexadecanoyl-2-(9Z-octadecenoyl)-sn-glycerol → Hexadecanoic acid + H+ + 1-hexadecanoyl-2-(9Z-octadecenoyl)-sn-glycerol in the cytop. H2O (cytop) + 1,3-dihexadecanoyl-2-(9Z-octadecenoyl)-sn-glycerol (lip) => H+ (cytop) + Hexadecanoic acid (cytop) + 1-hexadecanoyl-2-(9Z-octadecenoyl)-sn-glycerol (lip) (EC 3.1.1.3), no gene assigned.
- 1,2-di-(6Z,9Z,12Z-octadecatrienoyl)-sn-glycero-3-phosphocholine + 1-hexadecanoyl-2-(9Z-octadecenoyl)-sn-glycerol → 1-(6Z,9Z,12Z-octadecatrienoyl)-sn-glycero-3-phosphocholine + 1-hexadecanoyl-2-(9Z-octadecenoyl)-3-(6Z,9Z,12Z-octadecatrienoyl)-sn-glycerol in the cytop. 1,2-di-(6Z,9Z,12Z-octadecatrienoyl)-sn-glycero-3-phosphocholine + 1-hexadecanoyl-2-(9Z-octadecenoyl)-sn-glycerol => 1-hexadecanoyl-2-(9Z-octadecenoyl)-3-(6Z,9Z,12Z-octadecatrienoyl)-sn-glycerol + 1-(6Z,9Z,12Z-octadecatrienoyl)-sn-glycero-3-phosphocholine (EC 2.3.1.158), no gene assigned.
- 1,2-dihexadecanoyl-sn-glycero-3-phosphocholine + 1-hexadecanoyl-2-(9Z-octadecenoyl)-sn-glycerol → 1-hexadecanoyl-sn-glycero-3-phosphocholine + 1,3-dihexadecanoyl-2-(9Z-octadecenoyl)-sn-glycerol in the cytop. 1-hexadecanoyl-2-(9Z-octadecenoyl)-sn-glycerol + 1,2-dihexadecanoyl-sn-glycero-3-phosphocholine => 1-hexadecanoyl-sn-glycero-3-phosphocholine + 1,3-dihexadecanoyl-2-(9Z-octadecenoyl)-sn-glycerol (EC 2.3.1.158), no gene assigned.
- 1,2-di-(6Z,9Z,12Z-octadecatrienoyl)-sn-glycero-3-phospho-1D-myo-inositol + 1-hexadecanoyl-2-(9Z-octadecenoyl)-sn-glycerol → 1-hexadecanoyl-2-(9Z-octadecenoyl)-3-(6Z,9Z,12Z-octadecatrienoyl)-sn-glycerol + 1-(6Z,9Z,12Z-octadecatrienoyl)-sn-glycero-3-phospho-1D-myo-inositol in the cytop. 1,2-di-(6Z,9Z,12Z-octadecatrienoyl)-sn-glycero-3-phospho-1D-myo-inositol + 1-hexadecanoyl-2-(9Z-octadecenoyl)-sn-glycerol => 1-hexadecanoyl-2-(9Z-octadecenoyl)-3-(6Z,9Z,12Z-octadecatrienoyl)-sn-glycerol + 1-(6Z,9Z,12Z-octadecatrienoyl)-sn-glycero-3-phospho-1D-myo-inositol (EC 2.3.1.158), no gene assigned.
- 1,2-dioctadecanoyl-sn-glycero-3-phospho-1D-myo-inositol + 1-hexadecanoyl-2-(9Z-octadecenoyl)-sn-glycerol → 1-octadecanoyl-sn-glycero-3-phospho-1D-myo-inositol + 1-hexadecanoyl-2-(9Z-octadecenoyl)-3-octadecanoyl-sn-glycerol in the cytop. 1,2-dioctadecanoyl-sn-glycero-3-phospho-1D-myo-inositol + 1-hexadecanoyl-2-(9Z-octadecenoyl)-sn-glycerol => 1-hexadecanoyl-2-(9Z-octadecenoyl)-3-octadecanoyl-sn-glycerol + 1-octadecanoyl-sn-glycero-3-phospho-1D-myo-inositol (EC 2.3.1.158), no gene assigned.
- H2O + 1-hexadecanoyl-2-(9Z-octadecenoyl)-3-octadecanoyl-sn-glycerol → Octadecanoic acid + H+ + 1-hexadecanoyl-2-(9Z-octadecenoyl)-sn-glycerol in the cytop. H2O (cytop) + 1-hexadecanoyl-2-(9Z-octadecenoyl)-3-octadecanoyl-sn-glycerol (lip) => H+ (cytop) + Octadecanoic acid (cytop) + 1-hexadecanoyl-2-(9Z-octadecenoyl)-sn-glycerol (lip) (EC 3.1.1.3), no gene assigned.
- 1-(6Z,9Z,12Z-octadecatrienoyl)-2-(9Z-octadecenoyl)-sn-glycero-3-phosphoethanolamine + 1-hexadecanoyl-2-(9Z-octadecenoyl)-sn-glycerol → 1-hexadecanoyl-2,3-di-(9Z-octadecenoyl)-sn-glycerol + 1-(6Z,9Z,12Z-octadecatrienoyl)-sn-glycero-3-phosphoethanolamine in the cytop. 1-(6Z,9Z,12Z-octadecatrienoyl)-2-(9Z-octadecenoyl)-sn-glycero-3-phosphoethanolamine + 1-hexadecanoyl-2-(9Z-octadecenoyl)-sn-glycerol => 1-hexadecanoyl-2,3-di-(9Z-octadecenoyl)-sn-glycerol + 1-(6Z,9Z,12Z-octadecatrienoyl)-sn-glycero-3-phosphoethanolamine (EC 2.3.1.158), no gene assigned.
- 1-(6Z,9Z,12Z-octadecatrienoyl)-2-(9Z-octadecenoyl)-sn-glycero-3-phosphoethanolamine + CoA ⇌ 1-(6Z,9Z,12Z-octadecatrienoyl)-sn-glycero-3-phosphoethanolamine + Oleoyl-CoA in the cytop. 1-(6Z,9Z,12Z-octadecatrienoyl)-2-(9Z-octadecenoyl)-sn-glycero-3-phosphoethanolamine + CoA => 1-(6Z,9Z,12Z-octadecatrienoyl)-sn-glycero-3-phosphoethanolamine + Oleoyl-CoA (EC 2.3.1.23), no gene assigned.
- 2-(9Z,12Z-octadecadienoyl)-sn-glycero-3-phosphocholine + Oleoyl-CoA → CoA + 1-(9Z-octadecenoyl)-2-(9Z,12Z-octadecadienoyl)-sn-glycero-3-phosphocholine in the cytop. 2-(9Z,12Z-octadecadienoyl)-sn-glycero-3-phosphocholine + Oleoyl-CoA => CoA + 1-(9Z-octadecenoyl)-2-(9Z,12Z-octadecadienoyl)-sn-glycero-3-phosphocholine (EC 2.3.1.22), no gene assigned.
- 1-(9Z-octadecenoyl)-2-(9Z,12Z-octadecadienoyl)-sn-glycero-3-phosphocholine + 1-(9Z,12Z-octadecadienoyl)-2-(4Z,7Z,10Z,13Z-hexadecatetraenoyl)-sn-glycerol → 1-(9Z-octadecenoyl)-sn-glycero-3-phosphocholine + 1-(9Z,12Z-octadecadienoyl)-2-(4Z,7Z,10Z,13Z-hexadecatetraenoyl)-3-(9Z,12Z-octadecadienoyl)-sn-glycerol in the cytop. 1-(9Z,12Z-octadecadienoyl)-2-(4Z,7Z,10Z,13Z-hexadecatetraenoyl)-sn-glycerol + 1-(9Z-octadecenoyl)-2-(9Z,12Z-octadecadienoyl)-sn-glycero-3-phosphocholine => 1-(9Z,12Z-octadecadienoyl)-2-(4Z,7Z,10Z,13Z-hexadecatetraenoyl)-3-(9Z,12Z-octadecadienoyl)-sn-glycerol + 1-(9Z-octadecenoyl)-sn-glycero-3-phosphocholine (EC 2.3.1.158), no gene assigned.
- 1-eicosanoyl-sn-glycero-3-phosphate + Oleoyl-CoA → 1-eicosanoyl-2-(9Z-octadecenoyl)-sn-glycero-3-phosphate + CoA in the cytop. 1-eicosanoyl-sn-glycero-3-phosphate + Oleoyl-CoA => 1-eicosanoyl-2-(9Z-octadecenoyl)-sn-glycero-3-phosphate + CoA (EC 2.3.1.51), no gene assigned.
- Oleoyl-CoA + 1,2-di-(9Z-octadecenoyl)-sn-glycerol → CoA + 1,2,3-tri-(9Z-octadecenoyl)-sn-glycerol in the cytop. 1,2-Diacyl-sn-glycerol + Acyl-CoA => CoA + Triacylglycerol (EC 2.3.1.20), no gene assigned.
- 1-(9Z,12Z,15Z-octadecatrienoyl)-2-(9Z-octadecenoyl)-sn-glycerol + Oleoyl-CoA → 1-(9Z,12Z,15Z-octadecatrienoyl)-2,3-di-(9Z-octadecenoyl)-sn-glycerol + CoA in the cytop. 1-(9Z,12Z,15Z-octadecatrienoyl)-2-(9Z-octadecenoyl)-sn-glycerol + Oleoyl-CoA => 1-(9Z,12Z,15Z-octadecatrienoyl)-2,3-di-(9Z-octadecenoyl)-sn-glycerol + CoA, no gene assigned.
- 1-(9Z,12Z,15Z-octadecatrienoyl)-2,3-di-(9Z-octadecenoyl)-sn-glycerol + H2O → (9Z)-Octadecenoic acid + H+ + 1-(9Z,12Z,15Z-octadecatrienoyl)-2-(9Z-octadecenoyl)-sn-glycerol in the cytop. 1-(9Z,12Z,15Z-octadecatrienoyl)-2,3-di-(9Z-octadecenoyl)-sn-glycerol (lip) + H2O (cytop) => H+ (cytop) + (9Z)-Octadecenoic acid (cytop) + 1-(9Z,12Z,15Z-octadecatrienoyl)-2-(9Z-octadecenoyl)-sn-glycerol (lip) (EC 3.1.1.3), no gene assigned.
- 1-(9Z,12Z,15Z-octadecatrienoyl)-2-(9Z-octadecenoyl)-sn-glycerol ⇌ 1-(9Z-octadecenoyl)-2-(9Z,12Z,15Z-octadecatrienoyl)-sn-glycerol in the cytop. 1,2-Diacyl-sn-glycerol (cytop) <=> 1,2-Diacyl-sn-glycerol (nucl), no gene assigned.
- 1-octadecanoyl-2-(9Z-octadecenoyl)-sn-glycerol + Oleoyl-CoA → 1-octadecanoyl-2,3-di-(9Z-octadecenoyl)-sn-glycerol + CoA in the cytop. 1,2-Diacyl-sn-glycerol + Acyl-CoA => CoA + Triacylglycerol (EC 2.3.1.20), no gene assigned.
- Oleoyl-CoA + 1-hexadecanoyl-2-(9Z-octadecenoyl)-sn-glycerol → CoA + 1-hexadecanoyl-2,3-di-(9Z-octadecenoyl)-sn-glycerol in the cytop. 1,2-Diacyl-sn-glycerol + Acyl-CoA => CoA + Triacylglycerol (EC 2.3.1.20), no gene assigned.
- 2-(9Z,12Z,15Z-octadecatrienoyl)-sn-glycero-3-phosphocholine + Oleoyl-CoA → CoA + 1-(9Z-octadecenoyl)-2-(9Z,12Z,15Z-octadecatrienoyl)-sn-glycero-3-phosphocholine in the cytop. 2-(9Z,12Z,15Z-octadecatrienoyl)-sn-glycero-3-phosphocholine + Oleoyl-CoA => CoA + 1-(9Z-octadecenoyl)-2-(9Z,12Z,15Z-octadecatrienoyl)-sn-glycero-3-phosphocholine (EC 2.3.1.22), no gene assigned.
- 1-(9Z-octadecenoyl)-2-(9Z,12Z,15Z-octadecatrienoyl)-sn-glycero-3-phosphocholine + 1-(9Z,12Z,15Z-octadecatrienoyl)-2-(4Z,7Z,10Z,13Z-hexadecatetraenoyl)-sn-glycerol → 1-(9Z-octadecenoyl)-sn-glycero-3-phosphocholine + 1-(9Z,12Z,15Z-octadecatrienoyl)-2-(4Z,7Z,10Z,13Z-hexadecatetraenoyl)-3-(9Z,12Z,15Z-octadecatrienoyl)-sn-glycerol in the cytop. 1-(9Z,12Z,15Z-octadecatrienoyl)-2-(4Z,7Z,10Z,13Z-hexadecatetraenoyl)-sn-glycerol + 1-(9Z-octadecenoyl)-2-(9Z,12Z,15Z-octadecatrienoyl)-sn-glycero-3-phosphocholine => 1-(9Z,12Z,15Z-octadecatrienoyl)-2-(4Z,7Z,10Z,13Z-hexadecatetraenoyl)-3-(9Z,12Z,15Z-octadecatrienoyl)-sn-glycerol + 1-(9Z-octadecenoyl)-sn-glycero-3-phosphocholine (EC 2.3.1.158), no gene assigned.
- 2-(9Z-hexadecenoyl)-sn-glycero-3-phospho-(1'-sn-glycerol) + Oleoyl-CoA → 1-(9Z-octadecenoyl)-2-(9Z-hexadecenoyl)-sn-glycero-3-phospho-(1'-sn-glycerol) + CoA in the cytop. 2-(9Z-hexadecenoyl)-sn-glycero-3-phospho-(1'-sn-glycerol) + Oleoyl-CoA => CoA + 1-(9Z-octadecenoyl)-2-(9Z-hexadecenoyl)-sn-glycero-3-phospho-(1'-sn-glycerol) (EC 2.3.1.22), no gene assigned.
- 1-(9Z-octadecenoyl)-2-(9Z-hexadecenoyl)-sn-glycero-3-phospho-(1'-sn-glycerol) + 1,2-di-(9Z-hexadecenoyl)-sn-glycerol → 1-(9Z-octadecenoyl)-sn-glycero-3-phospho-(1'-sn-glycerol) + 1,2,3-tri-(9Z-hexadecenoyl)-sn-glycerol in the cytop. 1,2-di-(9Z-hexadecenoyl)-sn-glycerol + 1-(9Z-octadecenoyl)-2-(9Z-hexadecenoyl)-sn-glycero-3-phospho-(1'-sn-glycerol) => 1,2,3-tri-(9Z-hexadecenoyl)-sn-glycerol + 1-(9Z-octadecenoyl)-sn-glycero-3-phospho-(1'-sn-glycerol) (EC 2.3.1.158), no gene assigned.
- 2-(9Z,12Z-hexadecadienoyl)-sn-glycero-3-phosphocholine + Oleoyl-CoA → 1-(9Z-octadecenoyl)-2-(9Z,12Z-hexadecadienoyl)-sn-glycero-3-phosphocholine + CoA in the cytop. 2-(9Z,12Z-hexadecadienoyl)-sn-glycero-3-phosphocholine + Oleoyl-CoA => 1-(9Z-octadecenoyl)-2-(9Z,12Z-hexadecadienoyl)-sn-glycero-3-phosphocholine + CoA (EC 2.3.1.22), no gene assigned.
- 1-(9Z-octadecenoyl)-2-(9Z,12Z-hexadecadienoyl)-sn-glycero-3-phosphocholine + H2O → 1-(9Z-octadecenoyl)-sn-glycero-3-phosphocholine + Hexadecanedioate + H+ in the cytop. H2O + 1-(9Z-octadecenoyl)-2-(9Z,12Z-hexadecadienoyl)-sn-glycero-3-phosphocholine => H+ + Hexadecanedioate + 1-(9Z-octadecenoyl)-sn-glycero-3-phosphocholine (EC 3.1.1.4), no gene assigned.
- (6Z,9Z,12Z)-octadecatrienoyl-CoA + 1-hexadecanoyl-2-(9Z-octadecenoyl)-sn-glycerol → 1-hexadecanoyl-2-(9Z-octadecenoyl)-3-(6Z,9Z,12Z-octadecatrienoyl)-sn-glycerol + CoA in the cytop. 1,2-Diacyl-sn-glycerol + Acyl-CoA => CoA + Triacylglycerol (EC 2.3.1.20), no gene assigned.
- 1-(9Z,12Z-octadecadienoyl)-2-(6Z,9Z,12Z-octadecatrienoyl)-sn-glycero-3-phosphoethanolamine + 1-hexadecanoyl-2-(9Z-octadecenoyl)-sn-glycerol → 1-(9Z,12Z-octadecadienoyl)-sn-glycero-3-phosphoethanolamine + 1-hexadecanoyl-2-(9Z-octadecenoyl)-3-(6Z,9Z,12Z-octadecatrienoyl)-sn-glycerol in the cytop. 1-(9Z,12Z-octadecadienoyl)-2-(6Z,9Z,12Z-octadecatrienoyl)-sn-glycero-3-phosphoethanolamine + 1-hexadecanoyl-2-(9Z-octadecenoyl)-sn-glycerol => 1-(9Z,12Z-octadecadienoyl)-sn-glycero-3-phosphoethanolamine + 1-hexadecanoyl-2-(9Z-octadecenoyl)-3-(6Z,9Z,12Z-octadecatrienoyl)-sn-glycerol (EC 2.3.1.158), no gene assigned.
- 1,2-di-(9Z,12Z-octadecadienoyl)-sn-glycero-3-phosphoethanolamine + CoA ⇌ 1-(9Z,12Z-octadecadienoyl)-sn-glycero-3-phosphoethanolamine + Linoleoyl-CoA in the cytop. 1,2-di-(9Z,12Z-octadecadienoyl)-sn-glycero-3-phosphoethanolamine + CoA => 1-(9Z,12Z-octadecadienoyl)-sn-glycero-3-phosphoethanolamine + Linoleoyl-CoA (EC 2.3.1.23), no gene assigned.
- 1-(9Z,12Z-octadecadienoyl)-2-(6Z,9Z,12Z-octadecatrienoyl)-sn-glycero-3-phosphoethanolamine + CoA ⇌ 1-(9Z,12Z-octadecadienoyl)-sn-glycero-3-phosphoethanolamine + gamma-Linolenoyl-CoA in the cytop. 1-(9Z,12Z-octadecadienoyl)-2-(6Z,9Z,12Z-octadecatrienoyl)-sn-glycero-3-phosphoethanolamine + CoA => 1-(9Z,12Z-octadecadienoyl)-sn-glycero-3-phosphoethanolamine + gamma-Linolenoyl-CoA (EC 2.3.1.23), no gene assigned.
- 1,2-di-(6Z,9Z,12Z-octadecatrienoyl)-sn-glycero-3-phospho-(1'-sn-glycerol) + CoA ⇌ 2-(6Z,9Z,12Z-octadecatrienoyl)-sn-glycero-3-phospho-(1'-sn-glycerol) + gamma-Linolenoyl-CoA in the cytop. 1,2-di-(6Z,9Z,12Z-octadecatrienoyl)-sn-glycero-3-phospho-(1'-sn-glycerol) + CoA <=> 2-(6Z,9Z,12Z-octadecatrienoyl)-sn-glycero-3-phospho-(1'-sn-glycerol) + gamma-Linolenoyl-CoA (EC 2.3.1.22), no gene assigned.
- gamma-Linolenoyl-CoA + 1-octadecanoyl-2-(9Z-octadecenoyl)-sn-glycerol → 1-octadecanoyl-2-(9Z-octadecenoyl)-3-(6Z,9Z,12Z-octadecatrienoyl)-sn-glycerol + CoA in the cytop. 1,2-Diacyl-sn-glycerol + Acyl-CoA => CoA + Triacylglycerol (EC 2.3.1.20), no gene assigned.
- H2O + 1-octadecanoyl-2-(9Z-octadecenoyl)-3-(6Z,9Z,12Z-octadecatrienoyl)-sn-glycerol → (6Z,9Z,12Z)-Octadecatrienoic acid + H+ + 1-octadecanoyl-2-(9Z-octadecenoyl)-sn-glycerol in the cytop. 1-octadecanoyl-2-(9Z-octadecenoyl)-3-(6Z,9Z,12Z-octadecatrienoyl)-sn-glycerol (lip) + H2O (cytop) => H+ (cytop) + (6Z,9Z,12Z)-Octadecatrienoic acid (cytop) + 1-octadecanoyl-2-(9Z-octadecenoyl)-sn-glycerol (lip) (EC 3.1.1.3), no gene assigned.
- 1-(9Z,12Z,15Z-octadecatrienoyl)-2-(9Z-octadecenoyl)-sn-glycero-3-phosphocholine + 1-octadecanoyl-2-(9Z-octadecenoyl)-sn-glycerol → 1-(9Z,12Z,15Z-octadecatrienoyl)-sn-glycero-3-phosphocholine + 1-octadecanoyl-2,3-di-(9Z-octadecenoyl)-sn-glycerol in the cytop. 1-octadecanoyl-2-(9Z-octadecenoyl)-sn-glycerol + 1-(9Z,12Z,15Z-octadecatrienoyl)-2-(9Z-octadecenoyl)-sn-glycero-3-phosphocholine => 1-(9Z,12Z,15Z-octadecatrienoyl)-sn-glycero-3-phosphocholine + 1-octadecanoyl-2,3-di-(9Z-octadecenoyl)-sn-glycerol (EC 2.3.1.158), no gene assigned.
- 1-(9Z,12Z-octadecadienoyl)-2-(6Z,9Z,12Z-octadecatrienoyl)-sn-glycero-3-phosphoethanolamine + 1-octadecanoyl-2-(9Z-octadecenoyl)-sn-glycerol → 1-octadecanoyl-2-(9Z-octadecenoyl)-3-(6Z,9Z,12Z-octadecatrienoyl)-sn-glycerol + 1-(9Z,12Z-octadecadienoyl)-sn-glycero-3-phosphoethanolamine in the cytop. 1-(9Z,12Z-octadecadienoyl)-2-(6Z,9Z,12Z-octadecatrienoyl)-sn-glycero-3-phosphoethanolamine + 1-octadecanoyl-2-(9Z-octadecenoyl)-sn-glycerol => 1-(9Z,12Z-octadecadienoyl)-sn-glycero-3-phosphoethanolamine + 1-octadecanoyl-2-(9Z-octadecenoyl)-3-(6Z,9Z,12Z-octadecatrienoyl)-sn-glycerol (EC 2.3.1.158), no gene assigned.